2-Oxocarboxylic acid metabolism - Corynebacterium sphenisci
KEGG pathway csph01210
Organism: Corynebacterium sphenisci (Prokaryotes > Bacteria > Actinomycetota > Corynebacterium)
Derived from the reference map by orthology, which does not show that the pathway is active here.
Class: Pathway map

Valine/isoleucine biosynthesis, pyruvate => valine / 2-oxobutanoate => isoleucine (module M00019, complete in this genome):
Step 1: Pyruvate => (S)-2-Acetolactate. (S)-2-Acetolactate + CO2 <=> 2 Pyruvate (R00226, EC 2.2.1.6). Catalysed by acetolactate synthase I/II/III large subunit: CSPHI_04595, CSPHI_08105; acetolactate synthase I/III small subunit: CSPHI_04600.
Step 2: (S)-2-Acetolactate <=> 3-Hydroxy-3-methyl-2-oxobutanoic acid (R05071, EC 1.1.1.86). Catalysed by ketol-acid reductoisomerase: CSPHI_04605.
Step 3: 3-Hydroxy-3-methyl-2-oxobutanoic acid => (R)-2,3-Dihydroxy-3-methylbutanoate. (R)-2,3-Dihydroxy-3-methylbutanoate + NADP+ <=> 3-Hydroxy-3-methyl-2-oxobutanoic acid + NADPH + H+ (R04440, EC 1.1.1.86). Catalysed by ketol-acid reductoisomerase: CSPHI_04605.
  Alternative to steps 2-3: (S)-2-Acetolactate => (R)-2,3-Dihydroxy-3-methylbutanoate. (R)-2,3-Dihydroxy-3-methylbutanoate + NADP+ <=> (S)-2-Acetolactate + NADPH + H+ (R04439, EC 1.1.1.86). Catalysed by ketol-acid reductoisomerase: CSPHI_04605.
Step 4: (R)-2,3-Dihydroxy-3-methylbutanoate => 3-Methyl-2-oxobutanoic acid. (R)-2,3-Dihydroxy-3-methylbutanoate <=> 3-Methyl-2-oxobutanoic acid + H2O (R04441, EC 4.2.1.9). Catalysed by dihydroxy-acid dehydratase: CSPHI_04575.
Step 5: 3-Methyl-2-oxobutanoic acid <=> L-Valine. L-Valine + 2-Oxoglutarate <=> 3-Methyl-2-oxobutanoic acid + L-Glutamate (R01214, EC 2.6.1.42). Catalysed by branched-chain amino acid aminotransferase: CSPHI_08060.
Step 6: New starting compound: 2-Oxobutanoate => (S)-2-Aceto-2-hydroxybutanoate. Pyruvate + 2-Oxobutanoate <=> (S)-2-Aceto-2-hydroxybutanoate + CO2 (R08648, EC 2.2.1.6). Catalysed by acetolactate synthase I/II/III large subunit: CSPHI_04595, CSPHI_08105; acetolactate synthase I/III small subunit: CSPHI_04600.
Step 7: (S)-2-Aceto-2-hydroxybutanoate <=> (R)-3-Hydroxy-3-methyl-2-oxopentanoate (R05069, EC 1.1.1.86). Catalysed by ketol-acid reductoisomerase: CSPHI_04605.
Step 8: (R)-3-Hydroxy-3-methyl-2-oxopentanoate => (R)-2,3-Dihydroxy-3-methylpentanoate. (R)-2,3-Dihydroxy-3-methylpentanoate + NADP+ <=> (R)-3-Hydroxy-3-methyl-2-oxopentanoate + NADPH + H+ (R05068, EC 1.1.1.86). Catalysed by ketol-acid reductoisomerase: CSPHI_04605.
Step 9: (R)-2,3-Dihydroxy-3-methylpentanoate => (S)-3-Methyl-2-oxopentanoic acid. (R)-2,3-Dihydroxy-3-methylpentanoate <=> (S)-3-Methyl-2-oxopentanoic acid + H2O (R05070, EC 4.2.1.9). Catalysed by dihydroxy-acid dehydratase: CSPHI_04575.
Step 10: (S)-3-Methyl-2-oxopentanoic acid <=> L-Isoleucine. L-Isoleucine + 2-Oxoglutarate <=> (S)-3-Methyl-2-oxopentanoic acid + L-Glutamate (R02199, EC 2.6.1.42). Catalysed by branched-chain amino acid aminotransferase: CSPHI_08060.

Citrate cycle, first carbon oxidation, oxaloacetate => 2-oxoglutarate (module M00010, complete in this genome):
Step 1: Oxaloacetate + Acetyl-CoA => Citrate. Citrate + CoA <=> Acetyl-CoA + H2O + Oxaloacetate (R00351, EC 2.3.3.1). Catalysed by citrate synthase: CSPHI_09800.
Step 2: Citrate => Isocitrate. Citrate <=> cis-Aconitate + H2O (R01325, EC 4.2.1.3). Catalysed by aconitate hydratase A / 2-methylisocitrate dehydratase: acnA (CSPHI_06515). Then: Isocitrate <=> cis-Aconitate + H2O (R01900, EC 4.2.1.3). Catalysed by aconitate hydratase A / 2-methylisocitrate dehydratase: acnA. Alternatively: Citrate <=> Isocitrate (R01324, EC 4.2.1.3). Catalysed by aconitate hydratase A / 2-methylisocitrate dehydratase: acnA.
Step 3: Isocitrate => 2-Oxoglutarate. Isocitrate + NADP+ <=> Oxalosuccinate + NADPH + H+ (R01899, EC 1.1.1.42). Catalysed by isocitrate dehydrogenase: CSPHI_02345. Then: Oxalosuccinate <=> 2-Oxoglutarate + CO2 (R00268, EC 1.1.1.42). Catalysed by isocitrate dehydrogenase: CSPHI_02345. Alternatively: Isocitrate + NADP+ <=> 2-Oxoglutarate + CO2 + NADPH + H+ (R00267, EC 1.1.1.42). Catalysed by isocitrate dehydrogenase: CSPHI_02345.

Ornithine biosynthesis, glutamate => ornithine (module M00028, complete in this genome):
Step 1: L-Glutamate => N-Acetyl-L-glutamate. Acetyl-CoA + L-Glutamate <=> CoA + N-Acetyl-L-glutamate (R00259, EC 2.3.1.1). Catalysed by glutamate N-acetyltransferase / amino-acid N-acetyltransferase: CSPHI_07170; N-acetylglutamate synthase: CSPHI_10975.
Step 2: N-Acetyl-L-glutamate => N-Acetyl-L-glutamate 5-phosphate. ATP + N-Acetyl-L-glutamate <=> ADP + N-Acetyl-L-glutamate 5-phosphate (R02649, EC 2.7.2.8). Catalysed by acetylglutamate kinase: CSPHI_07165.
Step 3: N-Acetyl-L-glutamate 5-phosphate => N-Acetyl-L-glutamate 5-semialdehyde. N-Acetyl-L-glutamate 5-semialdehyde + Orthophosphate + NADP+ <=> N-Acetyl-L-glutamate 5-phosphate + NADPH + H+ (R03443, EC 1.2.1.38). Catalysed by N-acetyl-gamma-glutamyl-phosphate reductase: CSPHI_07175.
Step 4: N-Acetyl-L-glutamate 5-semialdehyde => N-Acetylornithine. N-Acetylornithine + 2-Oxoglutarate <=> N-Acetyl-L-glutamate 5-semialdehyde + L-Glutamate (R02283, EC 2.6.1.11). Catalysed by acetylornithine/N-succinyldiaminopimelate aminotransferase: argD (CSPHI_07160).
Step 5: N-Acetylornithine => L-Ornithine. N-Acetylornithine + L-Glutamate <=> L-Ornithine + N-Acetyl-L-glutamate (R02282, EC 2.3.1.35). Catalysed by glutamate N-acetyltransferase / amino-acid N-acetyltransferase: CSPHI_07170.

Leucine biosynthesis, 2-oxoisovalerate => 2-oxoisocaproate (module M00432, partly present):
Step 1: 3-Methyl-2-oxobutanoic acid + Acetyl-CoA => alpha-Isopropylmalate. alpha-Isopropylmalate + CoA <=> Acetyl-CoA + 3-Methyl-2-oxobutanoic acid + H2O (R01213, EC 2.3.3.13). Catalysed by 2-isopropylmalate synthase: CSPHI_00635.
Step 2: alpha-Isopropylmalate => (2R,3S)-3-Isopropylmalate. alpha-Isopropylmalate <=> 2-Isopropylmaleate + H2O (R03968, EC 4.2.1.33). Catalysed by 3-isopropylmalate/(R)-2-methylmalate dehydratase small subunit: CSPHI_04765. Then: (2R,3S)-3-Isopropylmalate <=> 2-Isopropylmaleate + H2O (R04001, EC 4.2.1.33). Catalysed by 3-isopropylmalate/(R)-2-methylmalate dehydratase small subunit: CSPHI_04765.
Step 3: (2R,3S)-3-Isopropylmalate => 4-Methyl-2-oxopentanoate. (2R,3S)-3-Isopropylmalate + NAD+ <=> (2S)-2-Isopropyl-3-oxosuccinate + NADH + H+ (R04426, EC 1.1.1.85). Catalysed by 3-isopropylmalate dehydrogenase: CSPHI_04640. Then: 4-Methyl-2-oxopentanoate + CO2 <=> (2S)-2-Isopropyl-3-oxosuccinate (R01652). Non-enzymatic.

Further reactions:
  (R)-2-Methylmalate => 2-Methylmaleate. (R)-2-Methylmalate <=> 2-Methylmaleate + H2O (R03896, EC 4.2.1.35). Catalysed by 3-isopropylmalate/(R)-2-methylmalate dehydratase small subunit: CSPHI_04765.
  2-Methylmaleate => D-erythro-3-Methylmalate. 2-Methylmaleate + H2O <=> D-erythro-3-Methylmalate (R03898, EC 4.2.1.35). Catalysed by 3-isopropylmalate/(R)-2-methylmalate dehydratase small subunit: CSPHI_04765.
  D-erythro-3-Methylmalate => 2-Oxobutanoate. 2-Oxobutanoate + CO2 + NADH + H+ <=> D-erythro-3-Methylmalate + NAD+ (R00994, EC 1.1.1.85). Catalysed by 3-isopropylmalate dehydrogenase: CSPHI_04640.
  L-Aspartate => 4-Phospho-L-aspartate. ATP + L-Aspartate <=> ADP + 4-Phospho-L-aspartate (R00480, EC 2.7.2.4). Catalysed by aspartate kinase: CSPHI_00645.
  4-Phospho-L-aspartate => L-Aspartate 4-semialdehyde. L-Aspartate 4-semialdehyde + Orthophosphate + NADP+ <=> 4-Phospho-L-aspartate + NADPH + H+ (R02291, EC 1.2.1.11). Catalysed by aspartate-semialdehyde dehydrogenase: CSPHI_00650.
  2-Oxoglutarate <=> L-Glutamate. L-Alanine + 2-Oxoglutarate <=> Pyruvate + L-Glutamate (R00258, EC 2.6.1.2). Catalysed by alanine-synthesizing transaminase: CSPHI_11395.
  2-Oxoglutarate => Succinyl-CoA. 2-Oxoglutarate + CoA + NAD+ <=> Succinyl-CoA + CO2 + NADH + H+ (R08549, EC 1.2.1.105). Catalysed by dihydrolipoyl dehydrogenase: CSPHI_00975; multifunctional 2-oxoglutarate metabolism enzyme: kgd (CSPHI_04070).
  2-Oxoadipate => Glutaryl-CoA. 2-Oxoadipate + CoA + NAD+ <=> Glutaryl-CoA + CO2 + NADH + H+ (R01933, EC 1.2.1.-). Catalysed by dihydrolipoyl dehydrogenase: CSPHI_00975.
  Pyruvate => Acetyl-CoA. Pyruvate + CoA + NAD+ <=> Acetyl-CoA + CO2 + NADH + H+ (R00209, EC 1.2.1.104). Catalysed by dihydrolipoyl dehydrogenase: CSPHI_00975; pyruvate dehydrogenase E2 component (dihydrolipoyllysine-residue acetyltransferase): CSPHI_08070.
  3-Methyl-2-oxobutanoic acid => 2-Methylpropanoyl-CoA. 3-Methyl-2-oxobutanoic acid + CoA + NAD+ <=> 2-Methylpropanoyl-CoA + CO2 + NADH + H+ (R01210, EC 1.2.1.25). Catalysed by dihydrolipoyl dehydrogenase: CSPHI_00975.
  2-Oxobutanoate <=> (S)-2-Aminobutanoate. (S)-2-Aminobutanoate + 2-Oxoglutarate <=> 2-Oxobutanoate + L-Glutamate (R10991, EC 2.6.1.42). Catalysed by branched-chain amino acid aminotransferase: CSPHI_08060.
  (S)-3-Methyl-2-oxopentanoic acid => (S)-2-Methylbutanoyl-CoA. (S)-3-Methyl-2-oxopentanoic acid + CoA + NAD+ <=> (S)-2-Methylbutanoyl-CoA + CO2 + NADH + H+ (R03171, EC 1.2.1.25). Catalysed by dihydrolipoyl dehydrogenase: CSPHI_00975.
  alpha-Isopropylmalate => (2R,3S)-3-Isopropylmalate. (2R,3S)-3-Isopropylmalate <=> alpha-Isopropylmalate (R10170, EC 4.2.1.33). Catalysed by 3-isopropylmalate/(R)-2-methylmalate dehydratase small subunit: CSPHI_04765.
  (2R,3S)-3-Isopropylmalate => 4-Methyl-2-oxopentanoate. (2R,3S)-3-Isopropylmalate + NAD+ <=> 4-Methyl-2-oxopentanoate + CO2 + NADH + H+ (R10052, EC 1.1.1.85). Catalysed by 3-isopropylmalate dehydrogenase: CSPHI_04640.
  4-Methyl-2-oxopentanoate <=> L-Leucine. L-Leucine + 2-Oxoglutarate <=> 4-Methyl-2-oxopentanoate + L-Glutamate (R01090, EC 2.6.1.42). Catalysed by branched-chain amino acid aminotransferase: CSPHI_08060.
  4-Methyl-2-oxopentanoate => 3-Methylbutanoyl-CoA. 4-Methyl-2-oxopentanoate + CoA + NAD+ <=> 3-Methylbutanoyl-CoA + CO2 + NADH + H+ (R01651, EC 1.2.1.25). Catalysed by dihydrolipoyl dehydrogenase: CSPHI_00975.
  Links 2-Oxo-5-methylthiopentanoic acid and Homomethionine. 2-Oxo-5-methylthiopentanoic acid + L-Amino acid <=> Homomethionine + 2-Oxo acid (R08622, EC 2.6.1.-). Catalysed by branched-chain amino acid aminotransferase: CSPHI_08060.
  Links 2-Oxo-6-methylthiohexanoic acid and Dihomomethionine. 2-Oxo-6-methylthiohexanoic acid + L-Amino acid <=> Dihomomethionine + 2-Oxo acid (R08626, EC 2.6.1.-). Catalysed by branched-chain amino acid aminotransferase: CSPHI_08060.

Modules complete in this genome:
  Valine/isoleucine biosynthesis, pyruvate => valine / 2-oxobutanoate => isoleucine (M00019)
  Ornithine biosynthesis, glutamate => ornithine (M00028)
  Citrate cycle, first carbon oxidation, oxaloacetate => 2-oxoglutarate (M00010)
  Citrate cycle, second carbon oxidation, 2-oxoglutarate => oxaloacetate (M00011)
